Nucleotide excision repair - Planctomyces sp. SH-PL14
KEGG pathway pls03420
Organism: Planctomyces sp. SH-PL14 (Prokaryotes > Bacteria > Planctomycetota > Planctomyces)
Projected from a reference pathway through KEGG orthologs, so not all of it need apply to this organism.
Class: Genetic Information Processing > Replication and repair

## Genes
* mfd (VT03_18495): Transcription-repair-coupling factor [K03723; EC 5.6.2.4]
* uvrA_1 (VT03_01665): UvrABC system protein A [K03701]
* uvrA_2 (VT03_04855): UvrABC system protein A [K03701]
* uvrB (VT03_08130): UvrABC system protein B [K03702]
* uvrC (VT03_02210): UvrABC system protein C [K03703]
* pcrA_2 (VT03_01970): ATP-dependent DNA helicase PcrA [K03657; EC 5.6.2.4]
* pcrA_1 (VT03_00565): ATP-dependent DNA helicase PcrA [K03657; EC 5.6.2.4]
* pcrA_3 (VT03_22840): ATP-dependent DNA helicase PcrA [K03657; EC 5.6.2.4]
* ligA (VT03_19120): DNA ligase [K01972; EC 6.5.1.2]
